Oxidative Phosphorylation in Achromobacter xylosoxidans
Subsystem of Achromobacter xylosoxidans GCA_027529585.1 (cristalzucsd/Achromobacter_xylosoxidans), a genome-scale metabolic model of Achromobacter xylosoxidans. It holds 28 reactions and 73 genes.
The model file names no subsystems; reactions are grouped by the subsystem or pathway that their identifiers have in BiGG, VMH, KEGG or MetaCyc, so a group may be only a fragment of its pathway.

1. Glycerol-3-phosphate dehydrogenase (ubiquinone-8)
   Glycerol 3-phosphate + Ubiquinone-8 => Dihydroxyacetone phosphate + Ubiquinol-8  (cytoplasm)
   Genes: G_MCZ8387741__46__1 [MCZ8387741.1] or G_MCZ8383457__46__1 [MCZ8383457.1]

2. Carnityl-CoA dehydratse, EC 4.2.1.149
   L-Carnitinyl-CoA <=> H2O + Crotonobetainyl-CoA  (cytoplasm)
   Genes: G_MCZ8385350__46__1 [MCZ8385350.1]

3. Thioredoxin reductase (NADPH), EC 1.8.1.9, 1.6.4.5
   H+ + Oxidized thioredoxin + NADPH => NADP+ + Reduced thioredoxin  (cytoplasm)
   Genes: G_MCZ8385675__46__1 [MCZ8385675.1] or G_MCZ8386562__46__1 [MCZ8386562.1] or G_MCZ8387722__46__1 [MCZ8387722.1] or G_MCZ8386889__46__1 [MCZ8386889.1]

4. NADH dehydrogenase (ubiquinone-8 )
   H+ + Ubiquinone-8 + NADH => NAD+ + Ubiquinol-8  (cytoplasm)
   Genes: G_MCZ8387100__46__1 [MCZ8387100.1] or (G_MCZ8388054__46__1 [MCZ8388054.1] and G_MCZ8388055__46__1 [MCZ8388055.1] and G_MCZ8388056__46__1 [MCZ8388056.1] and G_MCZ8388057__46__1 [MCZ8388057.1] and G_MCZ8388058__46__1 [MCZ8388058.1] and G_MCZ8388059__46__1 [MCZ8388059.1] and G_MCZ8388060__46__1 [MCZ8388060.1] and G_MCZ8388061__46__1 [MCZ8388061.1] and G_MCZ8388062__46__1 [MCZ8388062.1] and G_MCZ8388063__46__1 [MCZ8388063.1] and G_MCZ8388064__46__1 [MCZ8388064.1] and G_MCZ8388065__46__1 [MCZ8388065.1] and G_MCZ8388066__46__1 [MCZ8388066.1])

5. NAD(P) transhydrogenase (periplasm), EC 1.6.1.1
   2 H+ [periplasm] + NADP+ [cytoplasm] + NADH [cytoplasm] => 2 H+ [cytoplasm] + NAD+ [cytoplasm] + NADPH [cytoplasm]
   Genes: G_MCZ8385531__46__1 [MCZ8385531.1] and G_MCZ8385529__46__1 [MCZ8385529.1]

6. ATP synthase (four protons for one ATP) (periplasm), EC 3.6.3.14
   4 H+ [periplasm] + ADP [cytoplasm] + Phosphate [cytoplasm] <=> 3 H+ [cytoplasm] + ATP [cytoplasm] + H2O [cytoplasm]
   Genes: G_MCZ8385698__46__1 [MCZ8385698.1] and G_MCZ8385698__46__1 [MCZ8385698.1] and G_MCZ8385698__46__1 [MCZ8385698.1] and G_MCZ8385701__46__1 [MCZ8385701.1] and G_MCZ8385702__46__1 [MCZ8385702.1] and G_MCZ8385702__46__1 [MCZ8385702.1] and (G_MCZ8385704__46__1 [MCZ8385704.1] or G_MCZ8385704__46__1 [MCZ8385704.1]) and G_MCZ8385705__46__1 [MCZ8385705.1]

7. Cytochrome oxidase bd (ubiquinol-8: 2 protons) (periplasm)
   2 H+ [cytoplasm] + 0.5 O2 [cytoplasm] + Ubiquinol-8 [cytoplasm] => 2 H+ [periplasm] + H2O [cytoplasm] + Ubiquinone-8 [cytoplasm]
   Genes: (G_MCZ8386468__46__1 [MCZ8386468.1] or G_MCZ8387396__46__1 [MCZ8387396.1] or G_MCZ8382845__46__1 [MCZ8382845.1]) and (G_MCZ8386469__46__1 [MCZ8386469.1] or G_MCZ8387397__46__1 [MCZ8387397.1] or G_MCZ8382844__46__1 [MCZ8382844.1]) and G_MCZ8382843__46__1 [MCZ8382843.1]

8. L-Lactate dehydrogenase (ubiquinone), EC 1.1.2.3
   Ubiquinone-8 + L-Lactate => Ubiquinol-8 + Pyruvate  (cytoplasm)
   Genes: G_MCZ8383202__46__1 [MCZ8383202.1] or G_MCZ8385230__46__1 [MCZ8385230.1] or G_MCZ8383955__46__1 [MCZ8383955.1] or G_MCZ8384097__46__1 [MCZ8384097.1] or G_MCZ8384401__46__1 [MCZ8384401.1] or G_MCZ8382872__46__1 [MCZ8382872.1]

9. Pyruvate oxidase
   H2O + Ubiquinone-8 + Pyruvate => Acetate + Ubiquinol-8 + CO2  (cytoplasm)
   Genes: G_MCZ8384783__46__1 [MCZ8384783.1]

10. NADPH Quinone Reductase (Ubiquinone-8)
   H+ + Ubiquinone-8 + NADPH => Ubiquinol-8 + NADP+  (cytoplasm)
   Genes: G_MCZ8388064__46__1 [MCZ8388064.1] or G_MCZ8386906__46__1 [MCZ8386906.1] or G_MCZ8388066__46__1 [MCZ8388066.1] or G_MCZ8388065__46__1 [MCZ8388065.1]

11. Polyphosphate kinase
   ATP + Diphosphate => Inorganic triphosphate + ADP  (cytoplasm)
   Genes: G_MCZ8388159__46__1 [MCZ8388159.1]

12. Carnitine-CoA racemase, EC 5.1.1
   L-Carnitinyl-CoA <=> D-carnitinyl-CoA  (cytoplasm)
   Genes: G_MCZ8385350__46__1 [MCZ8385350.1]

13. Polyphosphate kinase
   Phosphate + ATP => ADP + Diphosphate  (cytoplasm)
   Genes: G_MCZ8388159__46__1 [MCZ8388159.1]

14. Quinol monooxygenase (Ubiquinol-8)
   2 O2 + Ubiquinol-8 => 2 H+ + 2 Superoxide anion + Ubiquinone-8  (cytoplasm)

15. Hydrogenase (ubiquinone-8: 2 protons) (periplasm)
   2 H+ [cytoplasm] + Ubiquinone-8 [cytoplasm] + Hydrogen [cytoplasm] => 2 H+ [periplasm] + Ubiquinol-8 [cytoplasm]
   Genes: G_MCZ8388054__46__1 [MCZ8388054.1] or G_MCZ8388054__46__1 [MCZ8388054.1]

16. NADH dehydrogenase (ubiquinone-8 & 3 protons) (periplasm), EC 1.6.5.3
   4 H+ [cytoplasm] + Ubiquinone-8 [cytoplasm] + NADH [cytoplasm] => 3 H+ [periplasm] + NAD+ [cytoplasm] + Ubiquinol-8 [cytoplasm]
   Genes: G_MCZ8388216__46__1 [MCZ8388216.1]

17. NAD transhydrogenase, EC 1.6.1.3, 1.6.1.2, 1.6.1.1
   NAD+ + NADPH => NADP+ + NADH  (cytoplasm)
   Genes: G_MCZ8385531__46__1 [MCZ8385531.1] and G_MCZ8385530__46__1 [MCZ8385530.1] and G_MCZ8385529__46__1 [MCZ8385529.1]

18. D-lactate dehydrogenase
   Ubiquinone-8 + D-Lactate => Ubiquinol-8 + Pyruvate  (cytoplasm)
   Genes: G_MCZ8387159__46__1 [MCZ8387159.1]

19. Cytochrome oxidase bo3 (ubiquinol-8: 4 protons) (periplasm)
   4 H+ [cytoplasm] + 0.5 O2 [cytoplasm] + Ubiquinol-8 [cytoplasm] => 4 H+ [periplasm] + H2O [cytoplasm] + Ubiquinone-8 [cytoplasm]
   Genes: (G_MCZ8384920__46__1 [MCZ8384920.1] or G_MCZ8384847__46__1 [MCZ8384847.1]) and (G_MCZ8384921__46__1 [MCZ8384921.1] or G_MCZ8384921__46__1 [MCZ8384921.1] or G_MCZ8384848__46__1 [MCZ8384848.1]) and (G_MCZ8384919__46__1 [MCZ8384919.1] or G_MCZ8384846__46__1 [MCZ8384846.1]) and (G_MCZ8384845__46__1 [MCZ8384845.1] or G_MCZ8384918__46__1 [MCZ8384918.1])

20. Nitrite Reductase (NADH), EC 1.7.1.4, 1.7.1.15
   5 H+ + 3 NADH + Nitrite => 3 NAD+ + Ammonium + 2 H2O  (cytoplasm)
   Genes: G_MCZ8384823__46__1 [MCZ8384823.1] and G_MCZ8384822__46__1 [MCZ8384822.1]

21. Succinate dehydrogenase (irreversible)
   Ubiquinone-8 + Succinate => Ubiquinol-8 + Fumarate  (cytoplasm)
   Genes: G_MCZ8385830__46__1 [MCZ8385830.1] and G_MCZ8385831__46__1 [MCZ8385831.1] and G_MCZ8385828__46__1 [MCZ8385828.1] and G_MCZ8385829__46__1 [MCZ8385829.1] and G_MCZ8385832__46__1 [MCZ8385832.1] and G_MCZ8384468__46__1 [MCZ8384468.1]

22. Formate dehydrogenase (quinone-8) (periplasm)
   2 H+ [cytoplasm] + Formate [periplasm] + Ubiquinone-8 [cytoplasm] => H+ [periplasm] + Ubiquinol-8 [cytoplasm] + CO2 [periplasm]
   Genes: G_MCZ8385644__46__1 [MCZ8385644.1] and (G_MCZ8385645__46__1 [MCZ8385645.1] or G_MCZ8385645__46__1 [MCZ8385645.1]) and G_MCZ8385646__46__1 [MCZ8385646.1]

23. Glucose dehydrogenase (ubiquinone-8 as acceptor) (periplasm)
   H2O [periplasm] + D-Glucose [periplasm] + Ubiquinone-8 [cytoplasm] => H+ [periplasm] + D-Gluconate [periplasm] + Ubiquinol-8 [cytoplasm]
   Genes: G_MCZ8383968__46__1 [MCZ8383968.1]

24. Hydrogenase (Demethylmenaquinone-8: 2 protons) (periplasm), EC 1.18.99.1
   2 H+ [cytoplasm] + 2-Demethylmenaquinone 8 [cytoplasm] + Hydrogen [cytoplasm] => 2 H+ [periplasm] + 2-Demethylmenaquinol 8 [cytoplasm]
   Genes: G_MCZ8385210__46__1 [MCZ8385210.1]

25. Dimethyl sulfoxide reductase (Demethylmenaquinol 8)
   2-Demethylmenaquinol 8 + Dimethyl sulfoxide => 2-Demethylmenaquinone 8 + H2O + Dimethyl sulfide  (cytoplasm)
   Genes: G_MCZ8385210__46__1 [MCZ8385210.1] and G_MCZ8385209__46__1 [MCZ8385209.1] and G_MCZ8385208__46__1 [MCZ8385208.1]

26. Glycerol-3-phosphate dehydrogenase (demethylmenaquinone-8), EC 1.1.99.5
   Glycerol 3-phosphate + 2-Demethylmenaquinone 8 => Dihydroxyacetone phosphate + 2-Demethylmenaquinol 8  (cytoplasm)
   Genes: G_MCZ8382834__46__1 [MCZ8382834.1]

27. Trimethylamine N-oxide reductase (demethylmenaquinol 8) (periplasm)
   H+ [periplasm] + Trimethylamine N-oxide [periplasm] + 2-Demethylmenaquinol 8 [cytoplasm] => H2O [periplasm] + Trimethylamine [periplasm] + 2-Demethylmenaquinone 8 [cytoplasm]
   Genes: G_MCZ8385212__46__1 [MCZ8385212.1] and G_MCZ8385213__46__1 [MCZ8385213.1]

28. Dimethyl sulfoxide reductase (Demethylmenaquinol 8) (periplasm)
   Dimethyl sulfoxide [periplasm] + 2-Demethylmenaquinol 8 [cytoplasm] => H2O [periplasm] + Dimethyl sulfide [periplasm] + 2-Demethylmenaquinone 8 [cytoplasm]
   Genes: G_MCZ8385213__46__1 [MCZ8385213.1] and G_MCZ8385212__46__1 [MCZ8385212.1]

Genes: G_MCZ8387741__46__1, G_MCZ8383457__46__1, G_MCZ8385350__46__1, G_MCZ8385675__46__1, G_MCZ8386562__46__1, G_MCZ8387722__46__1, G_MCZ8386889__46__1, G_MCZ8387100__46__1, G_MCZ8388054__46__1, G_MCZ8388055__46__1, G_MCZ8388056__46__1, G_MCZ8388057__46__1, G_MCZ8388058__46__1, G_MCZ8388059__46__1, G_MCZ8388060__46__1, G_MCZ8388061__46__1, G_MCZ8388062__46__1, G_MCZ8388063__46__1, G_MCZ8388064__46__1, G_MCZ8388065__46__1, G_MCZ8388066__46__1, G_MCZ8385531__46__1, G_MCZ8385529__46__1, G_MCZ8385698__46__1, G_MCZ8385701__46__1, G_MCZ8385702__46__1, G_MCZ8385704__46__1, G_MCZ8385705__46__1, G_MCZ8386468__46__1, G_MCZ8387396__46__1, G_MCZ8382845__46__1, G_MCZ8386469__46__1, G_MCZ8387397__46__1, G_MCZ8382844__46__1, G_MCZ8382843__46__1, G_MCZ8383202__46__1, G_MCZ8385230__46__1, G_MCZ8383955__46__1, G_MCZ8384097__46__1, G_MCZ8384401__46__1, G_MCZ8382872__46__1, G_MCZ8386906__46__1, G_MCZ8388159__46__1, G_MCZ8385210__46__1, G_MCZ8388216__46__1, G_MCZ8385530__46__1, G_MCZ8382834__46__1, G_MCZ8387159__46__1, G_MCZ8384920__46__1, G_MCZ8384847__46__1, G_MCZ8384921__46__1, G_MCZ8384848__46__1, G_MCZ8384919__46__1, G_MCZ8384846__46__1, G_MCZ8384845__46__1, G_MCZ8384918__46__1, G_MCZ8385209__46__1, G_MCZ8385208__46__1, G_MCZ8384823__46__1, G_MCZ8384822__46__1, G_MCZ8385830__46__1, G_MCZ8385831__46__1, G_MCZ8385828__46__1, G_MCZ8385829__46__1, G_MCZ8385832__46__1, G_MCZ8384468__46__1, G_MCZ8384783__46__1, G_MCZ8385644__46__1, G_MCZ8385645__46__1, G_MCZ8385646__46__1, G_MCZ8385212__46__1, G_MCZ8385213__46__1, G_MCZ8383968__46__1